# Cardiolipin Biosynthesis CL(18:2(9Z,11Z)/18:2(9Z,11Z)/18:2(9Z,12Z)/18:2(9Z,12Z)) (PW299754)

Organism: Mus musculus
Category: Metabolic
Propagated by homology from PW218239

## Summary
Cardiolipin (CL) is an important component of the inner mitochondrial membrane where it constitutes about 20% of the total lipid composition. It is essential for the optimal function of numerous enzymes that are involved in mitochondrial energy metabolism (Wikipedia). Cardiolipin biosynthesis occurs mainly in the mitochondria, but there also exists an alternative synthesis route for CDP-diacylglycerol that takes place in the endoplasmic reticulum. This second route may supplement this pathway. All membrane-localized enzymes are coloured dark green in the image. First, dihydroxyacetone phosphate (or glycerone phosphate) from glycolysis is used by the cytosolic enzyme glycerol-3-phosphate dehydrogenase [NAD(+)] to synthesize sn-glycerol 3-phosphate. Second, the mitochondrial outer membrane enzyme glycerol-3-phosphate acyltransferase esterifies an acyl-group to the sn-1 position of sn-glycerol 3-phosphate to form 1-acyl-sn-glycerol 3-phosphate (lysophosphatidic acid or LPA). Third, the enzyme 1-acyl-sn-glycerol-3-phosphate acyltransferase converts LPA into phosphatidic acid (PA or 1,2-diacyl-sn-glycerol 3-phosphate) by esterifying an acyl-group to the sn-2 position of the glycerol backbone. PA is then transferred to the inner mitochondrial membrane to continue cardiolipin synthesis. Fourth, magnesium-dependent phosphatidate cytidylyltransferase catalyzes the conversion of PA into CDP-diacylglycerol. Fifth, CDP-diacylglycerol--glycerol-3-phosphate 3-phosphatidyltransferase synthesizes phosphatidylglycerophosphate (PGP). Sixth, phosphatidylglycerophosphatase and protein-tyrosine phosphatase dephosphorylates PGP to form phosphatidylglycerol (PG). Last, cardiolipin synthase catalyzes the synthesis of cardiolipin by transferring a phosphatidyl group from a second CDP-diacylglycerol to PG. It requires a divalent metal cation cofactor.

## Reactions among these elements
1. Dihydroxyacetone phosphate + NADH => Glycerol 3-phosphate + NAD; enzyme: Glycerol-3-phosphate dehydrogenase [NAD(+)], cytoplasmic (Gpd1)

## Proteins
Glycerol-3-phosphate dehydrogenase [NAD(+)], cytoplasmic (Gpd1, P13707); Glycerol-3-phosphate dehydrogenase [NAD(+)], cytoplasmic (Gpd1, Q5DTS5); 1-Acyl-sn-glycerol-3-phosphate acyltransferase epsilon (Agpat5, Q9D1E8); 1-acyl-sn-glycerol-3-phosphate acyltransferase epsilon (Agpat5, Q8CGN6); Phosphatidate cytidylyltransferase 2 (Cds2, Q99L43); Phosphatidate cytidylyltransferase 2 (Cds2, Q6NSU1); CDP-diacylglycerol--glycerol-3-phosphate 3-phosphatidyltransferase, mitochondrial (Pgs1, Q8BHF7); CDP-diacylglycerol--glycerol-3-phosphate 3-phosphatidyltransferase, mitochondrial (Pgs1, Q8R4R7); Phosphatidylglycerophosphatase and protein-tyrosine phosphatase 1 (Ptpmt1, Q66GT5); Phosphatidylglycerophosphatase and protein-tyrosine phosphatase 1 (Ptpmt1, Q9D622); Glycerol-3-phosphate acyltransferase; Cardiolipin synthase

## Genes in the diagram
Gpam, Crls1

## Metabolites
(9Z,11Z)-Octadecadienoyl-CoA; CDP-DG(18:2(9Z,11Z)/18:2(9Z,11Z)); CDP-DG(18:2(9Z,12Z)/18:2(9Z,12Z)); Coenzyme A; Cytidine monophosphate; Cytidine triphosphate; Dihydroxyacetone phosphate; Glycerol 3-phosphate; Hydrogen Ion; NAD; NADH; PG(16:0/16:0); Phosphate; Pyrophosphate; Water